ophiobolin F biosynthesis in Zea mays
Subsystem of Zea_mays_SEED_model (dengxiao01/model_contorl), a genome-scale metabolic model of Zea mays. It holds 3 reactions.
The model file names no subsystems; reactions are grouped by the subsystem or pathway that their identifiers have in BiGG, VMH, KEGG or MetaCyc, so a group may be only a fragment of its pathway.

- Isopentenyldiphosphate + Geranylgeranyl diphosphate -> PPi + H+ + pendp in the stroma_0. geranylgeranyl diphosphate isopentenyl diphosphate transtransferase d0 (EC 2.5.1.81), encoded by unknown gene.
- Isopentenyldiphosphate + Geranylgeranyl diphosphate -> PPi + H+ + pendp in the mitochondria_0. geranylgeranyl diphosphate isopentenyl diphosphate transtransferase m0 (EC 2.5.1.81), encoded by unknown gene.
- Isopentenyldiphosphate + Geranylgeranyl diphosphate -> PPi + H+ + pendp in the endoplasmic_Reticulum_0. geranylgeranyl diphosphate isopentenyl diphosphate transtransferase r0 (EC 2.5.1.81), encoded by unknown gene.